CoA synthesis in Ruminococcaceae nov ERR2230068
Subsystem of AGORA2 Ruminococcaceae nov ERR2230068, a genome-scale metabolic model of Ruminococcaceae nov ERR2230068, version 2.01. It holds 8 reactions and 4 genes.

1. acyl-carrier protein synthase, EC 2.7.8.7
   apoprotein + CoA -> acyl carrier protein + H+ + adenosine 3,5-bismonophosphate(4-)  (cytosol)

2. 2 dehydropantoate 2 reductase, EC 1.1.1.169
   2-Dehydropantoate + H+ + NADPH <-> NADP+ + (R)-Pantoate  (cytosol)
   Genes: ERR2230068.contigs.RAST.CDS.1596

3. Pantothenate Kinase, EC 2.7.1.33
   ATP + (R)-Pantothenate -> D-4-Phosphopantothenate + ADP + H+  (cytosol)
   Genes: ERR2230068.contigs.RAST.CDS.1819

4. Phosphopantothenate-Cysteine Ligase, EC 6.3.2.-, 6.3.2.5
   D-4-Phosphopantothenate + ATP + L-cysteine -> N-((R)-4-Phosphopantothenoyl)-L-cysteine + AMP + H+ + Diphosphate  (cytosol)
   Genes: ERR2230068.contigs.RAST.CDS.1824

5. Phosphopantothenoylcysteine Decarboxylase, EC 4.1.1.36
   N-((R)-4-Phosphopantothenoyl)-L-cysteine + H+ -> CO2 + Pantetheine 4-phosphate  (cytosol)
   Genes: ERR2230068.contigs.RAST.CDS.1824 and ERR2230068.contigs.RAST.CDS.1824

6. Phosphopantetheine Adenylyltransferase (Ec 2.7.7.3)
   ATP + H+ + Pantetheine 4-phosphate -> Dephospho-CoA + Diphosphate  (cytosol)
   Genes: ERR2230068.contigs.RAST.CDS.3109

7. Dephospho Coenzyme A Kinase, EC 2.7.1.24
   ATP + Dephospho-CoA -> ADP + CoA + H+  (cytosol)

8. (R)-4-Phosphopantothenate:L-Cysteine Ligase Ec:6.3.2.5
   D-4-Phosphopantothenate + CTP + L-cysteine -> N-((R)-4-Phosphopantothenoyl)-L-cysteine + CMP + H+ + Diphosphate  (cytosol)
   Genes: ERR2230068.contigs.RAST.CDS.1824